One subsystem of Enterobacter-Hormaechei (paromita98/RECONSTRUCTION-OF-GENOME-SCALE-METABOLIC-MODEL), a genome-scale metabolic model of Enterobacter hormaechei: 7 reactions and 3 genes.

- Glycerol-3-phosphate + Menaquinone 7 => Glycerone-phosphate + mql7 in the cytosol. glycerol-3-phosphate dehydrogenase (menaquinone 7) (EC 1.1.5.3), encoded by NZ_CP035385_1_3252181_3253797 and NZ_CP035385_1_3253799_3254974 and NZ_CP035385_1_3255013_3256179.
- Glycerol-3-phosphate + Ubiquinone-8 => Glycerone-phosphate + Ubiquinol-8 in the cytosol. sn-glycerol 3-phosphate:ubiquinone-8 oxidoreductase (EC 1.1.5.3), encoded by NZ_CP035385_1_3252181_3253797 and NZ_CP035385_1_3253799_3254974 and NZ_CP035385_1_3255013_3256179.
- Glycerol-3-phosphate + Menaquinone 8 => Glycerone-phosphate + Menaquinol 8 in the cytosol. glycerol-3-phosphate dehydrogenase (menaquinone-8) (EC 1.1.5.3), encoded by NZ_CP035385_1_3252181_3253797 and NZ_CP035385_1_3253799_3254974 and NZ_CP035385_1_3255013_3256179.
- Glycerol-3-phosphate + 2-Demethylmenaquinone 8 => Glycerone-phosphate + 2-Demethylmenaquinol 8 in the cytosol. anaerobic glycerol-3-phosphate dehydrogenase (EC 1.1.5.3), encoded by NZ_CP035385_1_3252181_3253797 and NZ_CP035385_1_3253799_3254974 and NZ_CP035385_1_3255013_3256179.
- Glycerol-3-phosphate + methylmenaquinone 7 => Glycerone-phosphate + methymenaquinol 7 in the cytosol. glycerol-3-phosphate dehydrogenase (methylmenaquinone 7) (EC 1.1.5.3), encoded by NZ_CP035385_1_3252181_3253797 and NZ_CP035385_1_3253799_3254974 and NZ_CP035385_1_3255013_3256179.
- Glycerol-3-phosphate + Q => Glycerone-phosphate + QH2 in the cytosol. sn-glycerol 3-phosphate:ubiquinone oxidoreductase (EC 1.1.5.3), encoded by NZ_CP035385_1_3252181_3253797 and NZ_CP035385_1_3253799_3254974 and NZ_CP035385_1_3255013_3256179.
- Glycerol-3-phosphate + Chinone => Glycerone-phosphate + Quinol in the cytosol. sn-glycerol 3-phosphate:quinone oxidoreductase (EC 1.1.5.3), encoded by NZ_CP035385_1_3252181_3253797 and NZ_CP035385_1_3253799_3254974 and NZ_CP035385_1_3255013_3256179.

Subsystem: glycerol-3-phosphate to cytochrome bo oxidase electron transfer